Cardiolipin Biosynthesis CL(12:0/i-16:0/18:2(9Z,11Z)/23:0) (SMP0268585)

Organism: Mus musculus
Category: Metabolite Pathway / Metabolic

Description:
Cardiolipin (CL) is an important component of the inner mitochondrial membrane where it constitutes about 20% of the total lipid composition. It is essential for the optimal function of numerous enzymes that are involved in mitochondrial energy metabolism (Wikipedia). Cardiolipin biosynthesis occurs mainly in the mitochondria, but there also exists an alternative synthesis route for CDP-diacylglycerol that takes place in the endoplasmic reticulum. This second route may supplement this pathway. All membrane-localized enzymes are coloured dark green in the image. First, dihydroxyacetone phosphate (or glycerone phosphate) from glycolysis is used by the cytosolic enzyme glycerol-3-phosphate dehydrogenase [NAD(+)] to synthesize sn-glycerol 3-phosphate. Second, the mitochondrial outer membrane enzyme glycerol-3-phosphate acyltransferase esterifies an acyl-group to the sn-1 position of sn-glycerol 3-phosphate to form 1-acyl-sn-glycerol 3-phosphate (lysophosphatidic acid or LPA). Third, the enzyme 1-acyl-sn-glycerol-3-phosphate acyltransferase converts LPA into phosphatidic acid (PA or 1,2-diacyl-sn-glycerol 3-phosphate) by esterifying an acyl-group to the sn-2 position of the glycerol backbone. PA is then transferred to the inner mitochondrial membrane to continue cardiolipin synthesis. Fourth, magnesium-dependent phosphatidate cytidylyltransferase catalyzes the conversion of PA into CDP-diacylglycerol. Fifth, CDP-diacylglycerol--glycerol-3-phosphate 3-phosphatidyltransferase synthesizes phosphatidylglycerophosphate (PGP). Sixth, phosphatidylglycerophosphatase and protein-tyrosine phosphatase dephosphorylates PGP to form phosphatidylglycerol (PG). Last, cardiolipin synthase catalyzes the synthesis of cardiolipin by transferring a phosphatidyl group from a second CDP-diacylglycerol to PG. It requires a divalent metal cation cofactor.

References:
PMID 3027100, PMID 3755721, PMID 3015943, PMID 1721057, PMID 16682971, PMID 16141072